Glutathione metabolism in Finegoldia magna SY403409CC001050417
Subsystem of AGORA2 Finegoldia magna SY403409CC001050417, a genome-scale metabolic model of Finegoldia magna SY403409CC001050417, version 2.01. It holds 3 reactions and 6 genes.

1. Alanyl Aminopeptidase (Cys-Gly) (AMPTASECG), EC 3.4.11.1, 3.4.11.2, 3.4.11.23, 3.4.13.-, 3.4.13.18
   L-cysteinylglycine + H2O => L-cysteine + Glycine  (cytosol)
   Genes: HMPREF9489_RS05715 or (HMPREF9489_RS01460 or HMPREF9489_RS01140 or HMPREF9489_RS04375 or HMPREF9489_RS07800)

2. Gamma-Glutamylcysteine Synthetase (GLUCYS), EC 6.3.2.2
   ATP + L-cysteine + L-glutamate => ADP + gamma-L-Glutamyl-L-cysteine + H+ + phosphate  (cytosol)
   Genes: HMPREF9489_RS01665

3. Gamma-glutamyltransferase (GGTA), EC 2.3.2.2
   L-cysteinylglycine + L-glutamate => Reduced glutathione + H2O  (cytosol)